Reactions with no subsystem in Xylella fastidiosa 9a5c (part 1 of 3)
Subsystem of Xylella_fastidiosa_9a5c_SEED_model (yw595/SEED), a genome-scale metabolic model of Xylella fastidiosa 9a5c. It holds 393 reactions and 149 genes.

1. L-methionine S-oxide transport via ABC system (rxn05613)
   H2O [cytosol] + ATP [cytosol] + L-Methionine S-oxide [extracellular] -> ADP [cytosol] + Phosphate [cytosol] + H+ [cytosol] + L-Methionine S-oxide [cytosol]
   Genes: peg.870 and peg.871

2. L-methionine:oxidized-thioredoxin S-oxidoreductase (rxn06077), EC 1.8.4.13
   H2O + L-Methionine + trdox <-> L-Methionine S-oxide + trdrd  (cytosol)
   Genes: peg.1929

3. Ribonucleotide reductase: GDP (rxn05233), EC 1.17.4.1
   GDP + trdrd -> H2O + dGDP + trdox  (cytosol)
   Genes: peg.1193 and peg.1194

4. ATP:nucleoside-diphosphate phosphatransferase (rxn01353), EC 2.7.4.6
   ATP + dGDP <-> ADP + dGTP  (cytosol)
   Genes: peg.455

5. Biomass (bio00078)
   34.7965 H2O + 40.1701 ATP + 0.00407098 NAD + 0.00407098 NADP + 0.00407098 CoA + 0.00407098 FAD + 0.00407098 Pyridoxal phosphate + 0.00407098 S-Adenosyl-L-methionine + 0.256013 L-Glutamate + 0.00407098 Heme + 0.00407098 Mn2+ + 0.595803 Glycine + 0.00407098 Zn2+ + 0.500058 L-Alanine + 0.209101 GTP + 0.333546 L-Lysine + 0.234679 L-Aspartate + 0.00407098 GSH + 0.00407098 Sulfate + 0.288275 L-Arginine + 0.129877 CTP + 0.256013 L-Glutamine + 0.209702 L-Serine + 0.00407098 TPP + 0.00407098 Cu2+ + 0.149341 L-Methionine + 0.140267 UTP + 0.00407098 Ca2+ + 0.0551573 L-Tryptophan + 0.180562 L-Phenylalanine + 0.134251 L-Tyrosine + 0.0889802 L-Cysteine + 0.00407098 Tetrahydrofolate + 0.00407098 Cl- + 0.438657 L-Leucine + 0.0111318 dATP + 0.00407098 Putrescine + 0.0926226 L-Histidine + 0.215426 L-Proline + 0.234679 L-Asparagine + 0.00407098 Co2+ + 0.411598 L-Valine + 0.246647 L-Threonine + 0.00407098 10-Formyltetrahydrofolate + 0.00407098 K+ + 0.00407098 Riboflavin + 0.0123615 dGTP + 0.00407098 Mg_Mg + 0.00407098 Spermidine + 0.282551 L-Isoleucine + 0.00407098 5-Methyltetrahydrofolate + 0.0123615 dCTP + 0.0111318 TTP + 0.00407098 Siroheme + 0.0290879 Bactoprenyl diphosphate + 0.00407098 Fe2+ + 0.00407098 fe3 + 0.00407098 ACP + 0.0290879 core oligosaccharide lipid A + 0.00407098 Ubiquinone-8 + 0.0290879 Peptidoglycan polymer (n subunits) + 0.0217595 Stearoylcardiolipin (B. subtilis) + 0.0217595 Isoheptadecanoylcardiolipin (B. subtilis) + 0.0217595 Anteisoheptadecanoylcardiolipin (B. subtilis) + Protein biosynthesis + DNA replication + RNA transcription -> 40 ADP + 39.9959 Phosphate + 0.602396 PPi + 40 H+ + Biomass + 0.00407098 apo-ACP + 0.0290879 Peptidoglycan polymer (n-1 subunits)  (cytosol)
   Genes: UNIVERSAL

6. [Acyl-carrier-protein] 4'-pantetheine-phosphohydrolase (rxn06022), EC 3.1.4.14
   H2O + ACP <-> Phosphopantetheine + apo-ACP  (cytosol)
   Genes: GAPFILLING

7. Peptidoglycan subunit synthesis (rxn10199)
   Undecaprenyl-diphospho-N-acetylmuramoyl--N-acetylglucosamine-L-ala-D-glu-meso-2-6-diaminopimeloyl-D-ala-D-ala + Peptidoglycan polymer (n-1 subunits) <-> Bactoprenyl diphosphate + Peptidoglycan polymer (n subunits)  (cytosol)
   Genes: (peg.2221) or (peg.365) or (peg.881)

8. Ribonucleotide reductase: ADP (rxn05231), EC 1.17.4.1
   ADP + trdrd -> H2O + dADP + trdox  (cytosol)
   Genes: peg.1193 and peg.1194

9. guanylate kinase (GMP:dATP) (rxn09562), EC 2.7.4.8
   dATP + GMP <-> GDP + dADP  (cytosol)
   Genes: peg.1499

10. ATP:nucleoside-diphosphate phosphatransferase (rxn00839), EC 2.7.4.6
   ATP + dADP <-> ADP + dATP  (cytosol)
   Genes: peg.455

11. 2'-Deoxycytidine diphosphate:oxidized-thioredoxin 2'-oxidoreductase (rxn06076), EC 1.17.4.1
   CDP + trdrd -> H2O + dCDP + trdox  (cytosol)
   Genes: peg.1193 and peg.1194

12. APSPTi (rxn05256), EC 1.8.4.10
   APS + trdrd -> AMP + Sulfite + trdox  (cytosol)
   Genes: peg.1493

13. 2'-Deoxyuridine 5'-diphosphate:oxidized-thioredoxin (rxn06075), EC 1.17.4.1
   UDP + trdrd -> H2O + dUDP + trdox  (cytosol)
   Genes: peg.1193 and peg.1194

14. ATP:dTMP phosphotransferase (rxn01517), EC 2.7.4.4
   ATP + dUMP <-> ADP + dUDP  (cytosol)
   Genes: peg.1055

15. hydrogen peroxide reductase (thioredoxin) (rxn09296), EC 1.11.1.-
   H2O2 + trdrd -> 2 H2O + trdox  (cytosol)
   Genes: (peg.1196) or (peg.1979) or (peg.2682)

16. succinate dehyrdogenase (rxn10126)
   FADH2 + Ubiquinone-8 -> FAD + Ubiquinol-8  (cytosol)
   Genes: peg.1067 and peg.1068 and peg.1069 and peg.1070

17. Gly-Try aminopeptidase (rxn12847), EC 3.4.11.2
   H2O + Gly-Tyr <-> Glycine + L-Tyrosine  (cytosol)
   Genes: (peg.111) or (peg.138) or (peg.280)

18. Gly-Phe aminopeptidase (rxn12846), EC 3.4.11.2
   H2O + Gly-Phe <-> Glycine + L-Phenylalanine  (cytosol)
   Genes: (peg.111) or (peg.138) or (peg.280)

19. aminopeptidase (rxn12637), EC 3.4.13.18
   H2O + gly-asp-L <-> Glycine + L-Aspartate  (cytosol)
   Genes: (peg.111) or (peg.138) or (peg.280)

20. Gly-Leu aminopeptidase (rxn12845), EC 3.4.11.2
   H2O + Gly-Leu <-> Glycine + L-Leucine  (cytosol)
   Genes: (peg.111) or (peg.138) or (peg.280)

21. aminopeptidase (rxn12635), EC 3.4.13.18
   H2O + Gly-Met <-> Glycine + L-Methionine  (cytosol)
   Genes: (peg.111) or (peg.138) or (peg.280)

22. Gly-Cys aminopeptidase (rxn12844), EC 3.4.11.2
   H2O + Gly-Cys <-> Glycine + L-Cysteine  (cytosol)
   Genes: (peg.111) or (peg.138) or (peg.280)

23. aminopeptidase (rxn12634)
   H2O + gly-glu-L <-> L-Glutamate + Glycine  (cytosol)
   Genes: (peg.111) or (peg.138) or (peg.280)

24. GLUt2 (rxn05297)
   L-Glutamate [extracellular] + H+ [extracellular] <-> L-Glutamate [cytosol] + H+ [cytosol]
   Genes: (peg.1926) or (peg.653)

25. GLUt4i (rxn05298)
   L-Glutamate [extracellular] + Na+_Na [extracellular] <-> L-Glutamate [cytosol] + Na+_Na [cytosol]
   Genes: (peg.1926) or (peg.653)

26. L-Phenylalanine:2-oxoglutarate aminotransferase (rxn00493), EC 2.6.1.1, 2.6.1.9
   2-Oxoglutarate + L-Phenylalanine <-> L-Glutamate + Phenylpyruvate  (cytosol)
   Genes: peg.2204

27. (5-Glutamyl)-peptide:amino-acid 5-glutamyltransferase (rxn02792), EC 2.3.2.2
   L-Glutamate + H+ + L-3-Cyanoalanine -> H2O + CO2 + gamma-Glutamyl-3-aminopropiononitrile  (cytosol)
   Genes: peg.981

28. glutathione hydralase (periplasmic) (rxn00350), EC 2.3.2.2
   H2O + GSH <-> L-Glutamate + Cys-Gly  (cytosol)
   Genes: peg.981

29. (5-Glutamyl)-peptide:amino-acid 5-glutamyltransferase (rxn02791), EC 2.3.2.2
   L-Glutamate + L-3-Cyanoalanine <-> H2O + gamma-Glutamyl-beta-cyanoalanine  (cytosol)
   Genes: peg.981

30. aminopeptidase (rxn12640)
   H2O + ala-L-glu-L <-> L-Glutamate + L-Alanine  (cytosol)
   Genes: (peg.111) or (peg.138) or (peg.280)

31. 4-Hydroxy-L-glutamate:2-oxoglutarate aminotransferase (rxn02339), EC 2.6.1.23
   2-Oxoglutarate + 4-Hydroxy-L-glutamate <-> L-Glutamate + 4-Hydroxy-2-oxoglutarate  (cytosol)
   Genes: peg.2382

32. L-Tyrosine:2-oxoglutarate aminotransferase (rxn00527), EC 2.6.1.1, 2.6.1.9
   2-Oxoglutarate + L-Tyrosine <-> L-Glutamate + p-hydroxyphenylpyruvate  (cytosol)
   Genes: peg.2204

33. 10-Formyltetrahydrofolate:L-glutamate ligase (ADP-forming) (rxn01210), EC 6.3.2.12
   ATP + L-Glutamate + 10-Formyltetrahydrofolate -> ADP + Phosphate + H+ + 10-Formyl-THF-L-glutamate  (cytosol)
   Genes: peg.1935

34. L-Glutamate racemase (rxn00193), EC 5.1.1.3
   L-Glutamate <-> D-Glutamate  (cytosol)
   Genes: GAPFILLING

35. UDP-N-acetylmuramoyl-L-alanine:D-glutamate ligase(ADP-forming) (rxn02008), EC 6.3.2.9
   ATP + D-Glutamate + UDP-N-acetylmuramoyl-L-alanine -> ADP + Phosphate + H+ + UDP-N-acetylmuramoyl-L-alanyl-D-glutamate  (cytosol)
   Genes: peg.1115

36. N2-Acetyl-L-ornithine:L-glutamate N-acetyltransferase (rxn01636), EC 2.3.1.35
   L-Glutamate + N-Acetylornithine <-> Ornithine + N-Acetyl-L-glutamate  (cytosol)
   Genes: GAPFILLING

37. Carbamoyl-phosphate:L-ornithine carbamoyltransferase (rxn01019), EC 2.1.3.3
   Ornithine + Carbamoylphosphate -> Phosphate + 2 H+ + Citrulline  (cytosol)
   Genes: GAPFILLING

38. N-Succinyl-L-2,6-diaminoheptanedioate:2-ocoglytarate (rxn03087), EC 2.6.1.17
   2-Oxoglutarate + N-Succinyl-L-2,6-diaminopimelate <-> L-Glutamate + N-Succinyl-L-2-amino-6-oxopimelate  (cytosol)
   Genes: GAPFILLING

39. aminopeptidase (rxn12636)
   H2O + H+ + met-L-ala-L <-> L-Alanine + L-Methionine  (cytosol)
   Genes: (peg.111) or (peg.138) or (peg.280)

40. aminopeptidase (rxn12644)
   H2O + ala-L-Thr-L <-> L-Alanine + L-Threonine  (cytosol)
   Genes: (peg.111) or (peg.138) or (peg.280)

41. aminopeptidase (rxn12643), EC 3.4.13.18
   H2O + Ala-Leu <-> L-Alanine + L-Leucine  (cytosol)
   Genes: (peg.111) or (peg.138) or (peg.280)

42. aminopeptidase (rxn12642), EC 3.4.13.18
   H2O + Ala-His <-> L-Alanine + L-Histidine  (cytosol)
   Genes: (peg.111) or (peg.138) or (peg.280)

43. aminopeptidase (rxn12639), EC 3.4.13.18
   H2O + Ala-Gln <-> L-Alanine + L-Glutamine  (cytosol)
   Genes: (peg.111) or (peg.138) or (peg.280)

44. aminopeptidase (rxn12641), EC 3.4.13.18
   H2O + L-alanylglycine <-> Glycine + L-Alanine  (cytosol)
   Genes: (peg.111) or (peg.138) or (peg.280)

45. membrane alanyl aminopeptidase (rxn00650), EC 3.4.11.2
   H2O + Cys-Gly <-> Glycine + L-Cysteine  (cytosol)
   Genes: (peg.111) or (peg.138) or (peg.280)

46. aminopeptidase (rxn12646), EC 3.4.13.18
   H2O + Gly-Gln <-> Glycine + L-Glutamine  (cytosol)
   Genes: (peg.111) or (peg.138) or (peg.280)

47. aminopeptidase (rxn12645)
   H2O + gly-asn-L <-> Glycine + L-Asparagine  (cytosol)
   Genes: (peg.111) or (peg.138) or (peg.280)

48. L-Alanine:glyoxylate aminotransferase (rxn00272), EC 2.6.1.44
   L-Alanine + Glyoxalate <-> Pyruvate + Glycine  (cytosol)
   Genes: GAPFILLING

49. D-Amino acid dehydrogenase (rxn08291), EC 1.4.99.1
   H2O + FAD + D-Alanine <-> NH3 + Pyruvate + FADH2  (cytosol)
   Genes: peg.848

50. Phosphoenolpyruvate:glycerone phosphotransferase (rxn00745), EC 2.7.1.121
   Phosphoenolpyruvate + Glycerone <-> Pyruvate + Glycerone-phosphate  (cytosol)
   Genes: peg.1398

51. maltose transport via PEP:Pyr PTS (rxn05607)
   Phosphoenolpyruvate [cytosol] + Maltose [extracellular] <-> Pyruvate [cytosol] + maltose-6-phosphate [cytosol]
   Genes: peg.1398

52. N-Acetyl-D-glucosamine transport via PEP:Pyr PTS (rxn05485)
   Phosphoenolpyruvate [cytosol] + N-Acetyl-D-glucosamine [extracellular] <-> Pyruvate [cytosol] + N-Acetyl-D-glucosamine 6-phosphate [cytosol]
   Genes: peg.1398

53. Galactitol transport via PEP:Pyr PTS (rxn05567)
   Phosphoenolpyruvate [cytosol] + Dulcose [extracellular] <-> Pyruvate [cytosol] + Galactitol 1-phosphate [cytosol]
   Genes: peg.1398

54. Fructose transport via PEP:Pyr PTS (f6p generating) (rxn10175)
   Phosphoenolpyruvate [cytosol] + D-Fructose [extracellular] <-> Pyruvate [cytosol] + D-fructose-6-phosphate [cytosol]
   Genes: peg.1398

55. D-mannose transport via PEP:Pyr PTS (rxn05610)
   Phosphoenolpyruvate [cytosol] + D-Mannose [extracellular] <-> Pyruvate [cytosol] + D-mannose-6-phosphate [cytosol]
   Genes: peg.1398

56. D-glucosamine transport via PEP:Pyr PTS (rxn05569)
   Phosphoenolpyruvate [cytosol] + GLUM [extracellular] <-> Pyruvate [cytosol] + D-Glucosamine phosphate [cytosol]
   Genes: peg.1398

57. N-acetyl-D-mannosamine transport via PTS (rxn10183)
   Phosphoenolpyruvate [cytosol] + N-Acetyl-D-mannosamine [extracellular] <-> Pyruvate [cytosol] + N-Acetylmannosamine 6-phosphate [cytosol]
   Genes: peg.1398

58. mannitol transport via PEP:Pyr PTS (rxn05617)
   Phosphoenolpyruvate [cytosol] + D-Mannitol [extracellular] <-> Pyruvate [cytosol] + D-mannitol-1-phosphate [cytosol]
   Genes: peg.1398

59. sucrose transport via PEP:Pyr PTS (rxn05655)
   Phosphoenolpyruvate [cytosol] + Sucrose [extracellular] <-> Pyruvate [cytosol] + 6-Phosphosucrose [cytosol]
   Genes: peg.1398

60. Glucose-phosphotransferase (PTS) system (rxn05226)
   D-Glucose [extracellular] + Phosphoenolpyruvate [cytosol] <-> Pyruvate [cytosol] + D-glucose-6-phosphate [cytosol]
   Genes: peg.1398

61. D-fructose transport via PEP:Pyr PTS (rxn05560)
   Phosphoenolpyruvate [cytosol] + D-Fructose [extracellular] <-> Pyruvate [cytosol] + D-fructose-1-phosphate [cytosol]
   Genes: peg.1398

62. trehalose transport via PEP:Pyr PTS (rxn02005), EC 2.7.1.69
   Phosphoenolpyruvate [cytosol] + TRHL [extracellular] <-> Pyruvate [cytosol] + Trehalose 6-phosphate [cytosol]
   Genes: peg.1398

63. D-sorbitol transport via PEP:Pyr PTS (rxn10184)
   Phosphoenolpyruvate [cytosol] + Sorbitol [extracellular] <-> Pyruvate [cytosol] + Sorbitol 6-phosphate [cytosol]
   Genes: peg.1398

64. alpha-D-Glucose 6-phosphate ketol-isomerase (rxn01977), EC 5.1.3.15
   D-glucose-6-phosphate <-> beta-D-Glucose 6-phosphate  (cytosol)
   Genes: peg.232

65. alpha-D-Glucose 1-phosphate 1,6-phosphomutase (rxn00704), EC 5.4.2.5
   Glucose-1-phosphate <-> D-glucose-6-phosphate  (cytosol)
   Genes: peg.151

66. Glycerone phosphate phosphohydrolase (alkaline optimum) (rxn00743), EC 3.1.3.1
   H2O + Glycerone-phosphate -> Phosphate + H+ + Glycerone  (cytosol)
   Genes: peg.654

67. Carbon-dioxide:L-glutamine amido-ligase (ADP-forming, (rxn00414), EC 6.3.5.5
   H2O + 2 ATP + L-Glutamine + H2CO3 -> 2 ADP + Phosphate + L-Glutamate + H+ + Carbamoylphosphate  (cytosol)
   Genes: peg.1103 and peg.1104

68. Carbamoyl-phosphate:L-aspartate carbamoyltransferase (rxn01018), EC 2.1.3.2
   L-Aspartate + Carbamoylphosphate -> Phosphate + 2 H+ + N-Carbamoyl-L-aspartate  (cytosol)
   Genes: peg.2212

69. (S)-Dihydroorotate amidohydrolase (rxn01465), EC 3.5.2.3
   H2O + S-Dihydroorotate <-> H+ + N-Carbamoyl-L-aspartate  (cytosol)
   Genes: peg.985

70. rxn05144
   L-Glutamine + Glyceraldehyde3-phosphate + D-Ribulose5-phosphate -> 3 H2O + Phosphate + Pyridoxal phosphate + L-Glutamate + 2 H+  (cytosol)
   Genes: GAPFILLING

71. thiazole phosphate synthesis (rxn09310)
   ATP + L-Tyrosine + L-Cysteine + 1-deoxy-D-xylulose5-phosphate -> H2O + CO2 + PPi + AMP + L-Alanine + 4-Methyl-5--2-phosphoethyl-thiazole + 4-Hydroxy-benzylalcohol  (cytosol)
   Genes: peg.1469 and peg.779 and peg.780

72. aminopeptidase (rxn12633), EC 3.4.13.18
   H2O + ala-L-asp-L <-> L-Alanine + L-Aspartate  (cytosol)
   Genes: (peg.111) or (peg.138) or (peg.280)

73. UDP-N-acetylmuramate:L-alanine ligase (ADP-forming) (rxn02286), EC 6.3.2.8
   ATP + L-Alanine + UDP-MurNAc -> ADP + Phosphate + H+ + UDP-N-acetylmuramoyl-L-alanine  (cytosol)
   Genes: peg.795

74. L-Aspartic acid:oxygen oxidoreductase (deaminating) (rxn00262), EC 1.4.3.2
   H2O + O2 + L-Aspartate -> NH3 + H2O2 + Oxaloacetate  (cytosol)
   Genes: peg.1917

75. Malate dehydrogenase (ubiquinone 8 as acceptor) (rxn08900), EC 1.1.5.4, 1.1.99.16
   L-Malate + Ubiquinone-8 <-> Oxaloacetate + Ubiquinol-8  (cytosol)
   Genes: peg.939

76. Proton sodium antiport (rxn05209)
   H+ [cytosol] + Na+_Na [extracellular] <-> H+ [extracellular] + Na+_Na [cytosol]
   Genes: peg.2008

77. Ammonia transport via diffusion (rxn05466)
   NH3 [extracellular] <-> NH3 [cytosol]
   Genes: peg.1837

78. Heme O synthase (rxn08707), EC 2.5.1.-
   H2O + Heme + Farnesyldiphosphate <-> PPi + hemeO  (cytosol)
   Genes: peg.1356

79. Propanoate:CoA ligase (ADP-forming) (rxn00669), EC 6.2.1.13
   ATP + CoA + Propionate <-> ADP + Phosphate + Propionyl-CoA  (cytosol)
   Genes: peg.2241

80. Octadecanoate transport via proton symport (rxn10161)
   H+ [extracellular] + ocdca [extracellular] <-> H+ [cytosol] + ocdca [cytosol]
   Genes: peg.1050

81. Lysophospholipase L1 (2-acylglycerophosphoglycerol, n-C18:0) (periplasm) (rxn08815), EC 3.1.1.5
   H2O + 1-Acyl-sn-glycero-3-phosphoglycerol octadecanoyl <-> H+ + ocdca + Glycerophosphoglycerol  (cytosol)
   Genes: GAPFILLING

82. Phospholipase A2 (phosphatidylglycerol, n-C18:0) (periplasm) (rxn09163), EC 3.1.1.4
   H2O + Phosphatidylglycerol dioctadecanoyl <-> H+ + ocdca + 1-Acyl-sn-glycero-3-phosphoglycerol octadecanoyl  (cytosol)
   Genes: GAPFILLING

83. Glycerophosphodiester phosphodiesterase (Glycerophosphoglycerol) (rxn08669), EC 3.1.4.46
   H2O + Glycerophosphoglycerol <-> Glycerol-3-phosphate + Glycerol  (cytosol)
   Genes: GAPFILLING

84. glycerol-3-phosphate acyltransferase (C14:1) (rxn08548), EC 2.3.1.15
   Glycerol-3-phosphate + Tetradecenoyl-ACP -> ACP + 1-tetradec-7-enoyl-sn-glycerol 3-phosphate  (cytosol)
   Genes: peg.1028

85. 2-methylpropionyl-CoA:[acyl-carrier-protein] transferase (rxn05408), EC 2.3.1.0
   Isobutyryl-CoA + ACP <-> CoA + isobutyryl-ACP  (cytosol)
   Genes: peg.667

86. 2-methylpropionyl-ACP:malonyl-[acyl-carrier-protein] C-acyltransferase (decarboxylating) (rxn05409), EC 2.3.1.0
   H+ + Malonyl-acyl-carrierprotein- + isobutyryl-ACP -> CO2 + ACP + 4-methyl-3-oxo-pentanoyl-ACP  (cytosol)
   Genes: (peg.1635 and peg.1810) or (peg.1810 and peg.670)

87. 2-methylbutanoyl-CoA:[acyl-carrier-protein] transferase (rxn05358), EC 2.3.1.0
   2-Methylbutyryl-CoA + ACP <-> CoA + 2-methylbutyryl-ACP  (cytosol)
   Genes: peg.667

88. 4-methyl-3-oxo-hexanoyl-ACP:malonyl-[acyl-carrier-protein] C-acyltransferase (decarboxylating) (rxn05359), EC 2.3.1.0
   H+ + Malonyl-acyl-carrierprotein- + 2-methylbutyryl-ACP -> CO2 + ACP + 4-methyl-3-oxo-hexanoyl-ACP  (cytosol)
   Genes: (peg.1635 and peg.1810) or (peg.1810 and peg.670)

89. 3-methylbutanoyl-CoA:[acyl-carrier-protein] transferase (rxn05383), EC 2.3.1.0
   Isovaleryl-CoA + ACP <-> CoA + isovaleryl-ACP  (cytosol)
   Genes: peg.667

90. 3-methylbutanoyl-ACP:malonyl-[acyl-carrier-protein] C-acyltransferase (decarboxylating) (rxn05384), EC 2.3.1.0
   H+ + Malonyl-acyl-carrierprotein- + isovaleryl-ACP -> CO2 + ACP + 5-methyl-3-oxo-hexanoyl-ACP  (cytosol)
   Genes: (peg.1635 and peg.1810) or (peg.1810 and peg.670)

91. 14-methyl-pentadecanoyl-ACP:[acyl-carrier-protein] transferase (rxn05456), EC 2.3.1.0
   CoA + 14-methyl-pentadecanoyl-ACP <-> fa6coa + ACP  (cytosol)
   Genes: peg.667

92. isohexadecanoyl-glycerol-3-phosphate O-acyltransferase (rxn10210), EC 2.3.1.15
   Glycerol-3-phosphate + fa6coa -> CoA + 1-isohexadecanoyl-sn-glycerol 3-phosphate  (cytosol)
   Genes: peg.1028

93. 12-methyl-tridecanoyl-ACP:[acyl-carrier-protein] transferase (rxn05455), EC 2.3.1.0
   CoA + 12-methyl-tridecanoyl-ACP <-> fa1coa + ACP  (cytosol)
   Genes: peg.667

94. isotetradecanoyl-glycerol-3-phosphate O-acyltransferase (rxn10207), EC 2.3.1.15
   Glycerol-3-phosphate + fa1coa -> CoA + 1-isotetradecanoyl-sn-glycerol 3-phosphate  (cytosol)
   Genes: peg.1028

95. tetradecanoyl-ACP:[acyl-carrier-protein] transferase (rxn05457), EC 2.3.1.1
   CoA + Myristoyl-ACP <-> Myristoyl-CoA + ACP  (cytosol)
   Genes: peg.667

96. myristoyl-glycerol-3-phosphate O-acyltransferase (rxn10203), EC 2.3.1.15
   Glycerol-3-phosphate + Myristoyl-CoA -> CoA + 1-tetradecanoyl-sn-glycerol 3-phosphate  (cytosol)
   Genes: peg.1028

97. hexadecanoyl-ACP:[acyl-carrier-protein] transferase (rxn05458), EC 2.3.1.2
   CoA + hexadecanoyl-acp <-> Palmitoyl-CoA + ACP  (cytosol)
   Genes: peg.667

98. palmitoyl-glycerol-3-phosphate O-acyltransferase (rxn10202), EC 2.3.1.15
   Glycerol-3-phosphate + Palmitoyl-CoA -> CoA + 1-hexadecanoyl-sn-glycerol 3-phosphate  (cytosol)
   Genes: peg.1028

99. 13-methyl-tetra-decanoyl-ACP:[acyl-carrier-protein] transferase (rxn05453), EC 2.3.1.0
   CoA + 13-methyl-tetra-decanoyl-ACP <-> fa3coa + ACP  (cytosol)
   Genes: peg.667

100. isopentadecanoyl-glycerol-3-phosphate O-acyltransferase (rxn10208), EC 2.3.1.15
   Glycerol-3-phosphate + fa3coa -> CoA + 1-isopentadecanoyl-sn-glycerol 3-phosphate  (cytosol)
   Genes: peg.1028

101. 14-methyl-hexa-decanoyl-ACP:[acyl-carrier-protein] transferase (rxn05452), EC 2.3.1.0
   CoA + 14-methyl-hexa-decanoyl-ACP <-> fa12coa + ACP  (cytosol)
   Genes: peg.667

102. anteisoheptadecanoyl-glycerol-3-phosphate O-acyltransferase (rxn10206), EC 2.3.1.15
   Glycerol-3-phosphate + fa12coa -> CoA + 1-anteisoheptadecanoyl-sn-glycerol 3-phosphate  (cytosol)
   Genes: peg.1028

103. anteisoheptadecanoyl-1-acylglycerol-3-phosphate O-acyltransferase (rxn10215), EC 2.3.1.51
   fa12coa + 1-anteisoheptadecanoyl-sn-glycerol 3-phosphate -> CoA + 1,2-dianteisoheptadecanoyl-sn-glycerol 3-phosphate  (cytosol)
   Genes: INITIALGAPFILLING

104. anteisoheptadecanoyl-Diacylglycerol kinase (rxn10254), EC 2.7.1.107
   ATP + 1,2-Dianteisoheptadecanoyl-sn-glycerol <-> ADP + 1,2-dianteisoheptadecanoyl-sn-glycerol 3-phosphate  (cytosol)
   Genes: peg.2320

105. anteisoheptadecanoyl-phosphatidate cytidylyltransferase (rxn10221), EC 2.7.7.41
   CTP + 1,2-dianteisoheptadecanoyl-sn-glycerol 3-phosphate <-> PPi + CDP-1,2-dianteisoheptadecanoylglycerol  (cytosol)
   Genes: peg.1046

106. anteisoheptadecanoyl-CDPdiacylglycerol-serine O-phosphatidyltransferase (rxn10227), EC 2.7.8.8
   L-Serine + CDP-1,2-dianteisoheptadecanoylglycerol -> CMP + H+ + Dianteisoheptadecanoylphosphatidylserine  (cytosol)
   Genes: peg.439

107. anteisoheptadecanoyl-CDPdiacylglycerol:sn-glycerol-3-phosphate 3-phosphatidyltransferase (rxn10260), EC 2.7.8.5
   Glycerol-3-phosphate + CDP-1,2-dianteisoheptadecanoylglycerol <-> CMP + Dianteisoheptadecanoylphosphatidylglycerophosphate  (cytosol)
   Genes: peg.2296

108. anteisoheptadecanoyl-Phosphatidylglycerophosphate phosphohydrolase (rxn10266), EC 3.1.3.27
   H2O + Dianteisoheptadecanoylphosphatidylglycerophosphate -> Phosphate + H+ + Dianteisoheptadecanoylphosphatidylglycerol  (cytosol)
   Genes: INITIALGAPFILLING

109. anteisoheptadecanoyl-cardiolipin synthase (rxn10338)
   2 Dianteisoheptadecanoylphosphatidylglycerol <-> Glycerol + Anteisoheptadecanoylcardiolipin (B. subtilis)  (cytosol)
   Genes: peg.1206

110. isohexadecanoyl-cardiolipin synthase (rxn10342)
   2 Diisohexadecanoylphosphatidylglycerol <-> Glycerol + Isohexadecanoylcardiolipin (B. subtilis)  (cytosol)
   Genes: peg.1206

111. anteisopentadecanoyl-cardiolipin synthase (rxn10341)
   2 Dianteisopentadecanoylphosphatidylglycerol <-> Glycerol + Anteisopentadecanoylcardiolipin (B. subtilis)  (cytosol)
   Genes: peg.1206

112. isopentadecanoyl-cardiolipin synthase (rxn10340)
   2 Diisopentadecanoylphosphatidylglycerol <-> Glycerol + Isopentadecanoylcardiolipin (B. subtilis)  (cytosol)
   Genes: peg.1206

113. stearoyl-cardiolipin synthase (rxn10336)
   2 Phosphatidylglycerol dioctadecanoyl <-> Glycerol + Stearoylcardiolipin (B. subtilis)  (cytosol)
   Genes: peg.1206

114. isotetradecanoyl-cardiolipin synthase (rxn10339)
   2 Diisotetradecanoylphosphatidylglycerol <-> Glycerol + Isotetradecanoylcardiolipin (B. subtilis)  (cytosol)
   Genes: peg.1206

115. glycerol transport in/out via diffusion reversible (rxn05581)
   Glycerol [cytosol] <-> Glycerol [extracellular]
   Genes: peg.2253

116. myristoyl-cardiolipin synthase (rxn10335)
   2 Phosphatidylglycerol ditetradecanoyl <-> Glycerol + Myristoylcardiolipin (B. subtilis)  (cytosol)
   Genes: peg.1206

117. palmitoyl-cardiolipin synthase (rxn10334)
   2 Phosphatidylglycerol dihexadecanoyl <-> Glycerol + Palmitoylcardiolipin (B. subtilis)  (cytosol)
   Genes: peg.1206

118. isoheptadecanoyl-cardiolipin synthase (rxn10337)
   2 Diisoheptadecanoylphosphatidylglycerol <-> Glycerol + Isoheptadecanoylcardiolipin (B. subtilis)  (cytosol)
   Genes: peg.1206

119. 12-methyl-tetra-decanoyl-ACP:[acyl-carrier-protein] transferase (rxn05451), EC 2.3.1.0
   CoA + 12-methyl-tetra-decanoyl-ACP <-> fa4coa + ACP  (cytosol)
   Genes: peg.667

120. anteisopentadecanoyl-glycerol-3-phosphate O-acyltransferase (rxn10209), EC 2.3.1.15
   Glycerol-3-phosphate + fa4coa -> CoA + 1-anteisopentadecanoyl-sn-glycerol 3-phosphate  (cytosol)
   Genes: peg.1028

121. 15-methyl-hexa-decanoyl-ACP:[acyl-carrier-protein] transferase (rxn05454), EC 2.3.1.0
   CoA + 15-methyl-hexa-decanoyl-ACP <-> fa11coa + ACP  (cytosol)
   Genes: peg.667

122. isoheptadecanoyl-glycerol-3-phosphate O-acyltransferase (rxn10205), EC 2.3.1.15
   Glycerol-3-phosphate + fa11coa -> CoA + 1-isoheptadecanoyl-sn-glycerol 3-phosphate  (cytosol)
   Genes: peg.1028

123. isoheptadecanoyl-1-acylglycerol-3-phosphate O-acyltransferase (rxn10214), EC 2.3.1.51
   fa11coa + 1-isoheptadecanoyl-sn-glycerol 3-phosphate -> CoA + 1,2-diisoheptadecanoyl-sn-glycerol 3-phosphate  (cytosol)
   Genes: INITIALGAPFILLING

124. isoheptadecanoyl-phosphatidate cytidylyltransferase (rxn10220), EC 2.7.7.41
   CTP + 1,2-diisoheptadecanoyl-sn-glycerol 3-phosphate <-> PPi + CDP-1,2-diisoheptadecanoylglycerol  (cytosol)
   Genes: peg.1046

125. isoheptadecanoyl-CDPdiacylglycerol:sn-glycerol-3-phosphate 3-phosphatidyltransferase (rxn10259), EC 2.7.8.5
   Glycerol-3-phosphate + CDP-1,2-diisoheptadecanoylglycerol <-> CMP + Diisoheptadecanoylphosphatidylglycerophosphate  (cytosol)
   Genes: peg.2296

126. isoheptadecanoyl-Phosphatidylglycerophosphate phosphohydrolase (rxn10265), EC 3.1.3.27
   H2O + Diisoheptadecanoylphosphatidylglycerophosphate -> Phosphate + H+ + Diisoheptadecanoylphosphatidylglycerol  (cytosol)
   Genes: INITIALGAPFILLING

127. isoheptadecanoyl-CDPdiacylglycerol-serine O-phosphatidyltransferase (rxn10226), EC 2.7.8.8
   L-Serine + CDP-1,2-diisoheptadecanoylglycerol -> CMP + H+ + Diisoheptadecanoylphosphatidylserine  (cytosol)
   Genes: peg.439

128. isoheptadecanoyl-Diacylglycerol kinase (rxn10253), EC 2.7.1.107
   ATP + 1,2-Diisoheptadecanoyl-sn-glycerol <-> ADP + 1,2-diisoheptadecanoyl-sn-glycerol 3-phosphate  (cytosol)
   Genes: peg.2320

129. stearyl-ACP:[acyl-carrier-protein] transferase (rxn05459), EC 2.3.1.3
   CoA + Octodecanoyl-ACP <-> strcoa + ACP  (cytosol)
   Genes: peg.667

130. stearoyl-glycerol-3-phosphate O-acyltransferase (rxn10204), EC 2.3.1.15
   Glycerol-3-phosphate + strcoa -> CoA + 1-octadecanoyl-sn-glycerol 3-phosphate  (cytosol)
   Genes: peg.1028

131. 5-methyl-3-oxo-hexanoyl-ACP:NADP+ oxidoreductase (rxn05385), EC 1.1.1.0
   NADPH + H+ + 5-methyl-3-oxo-hexanoyl-ACP <-> NADP + 5-methyl-3-hydroxy-hexanoyl-ACP  (cytosol)
   Genes: peg.668

132. 5-methyl-3-hydroxy-hexanoyl-ACP hydro-lyase (rxn05386), EC 4.2.1.0
   5-methyl-3-hydroxy-hexanoyl-ACP <-> H2O + 5-methyl-trans-hex-2-enoyl-ACP  (cytosol)
   Genes: peg.1041

133. 5-methyl-trans-hex-2-enoyl-ACP:NADP+ oxidoreductase (A-specific) (rxn05387), EC 1.3.1.0
   NADPH + H+ + 5-methyl-trans-hex-2-enoyl-ACP -> NADP + 5-methyl-hexanoyl-ACP  (cytosol)
   Genes: GAPFILLING

134. 5-methyl-hexanoyl-ACP:malonyl-[acyl-carrier-protein] C-acyltransferase (decarboxylating) (rxn05388), EC 2.3.1.0
   H+ + Malonyl-acyl-carrierprotein- + 5-methyl-hexanoyl-ACP -> CO2 + ACP + 7-methyl-3-oxo-octanoyl-ACP  (cytosol)
   Genes: (peg.1635 and peg.1810) or (peg.1810 and peg.670)